Tryptophan metabolism in Homo sapiens
Subsystem of Puniya2021 - Naive CD4+ T cell metabolic model (tkn-tub/bioelectrodynamics), a genome-scale metabolic model of Homo sapiens. It holds 21 reactions and 22 genes.

reaction | equation | compartment | EC | gene rule | PMID
3HKYNAKGAT: 3-Hydroxy-L-Kynurenine:2-Oxoglutarate Aminotransferase | 2-Oxoglutarate + 3-Hydroxy-L-Kynurenine -> 4-(2-Amino-3-Hydroxyphenyl)-2,4-Dioxobutanoate + L-Glutamate | cytoplasm | 2.6.1.7 | AADAT or KYAT1 | 13357462
r0647: Spontaneous Reaction | Xanthurenic Acid + H2O <-> 4-(2-Amino-3-Hydroxyphenyl)-2,4-Dioxobutanoate | cytoplasm | 2.7.1.11 | - | -
RE1233C: Kynurenine-Oxoglutarate Transaminase | L-Kynurenine + 2-Oxoglutarate <-> L-Glutamate + H2O + Kynurenic Acid | cytoplasm | 2.6.1.7 | KYAT1 | 10756023
RE2349C: Kynurenine-Oxoglutarate Transaminase | 2-Oxoglutarate + 3-Hydroxy-L-Kynurenine <-> Xanthurenic Acid + L-Glutamate + H2O | cytoplasm | 2.6.1.7 | KYAT1 | -
ACACT1r: Acetyl Coenzyme A C-Acetyltransferase | 2 Acetyl Coenzyme A <-> Acetoacetyl Coenzyme A + CoA | cytoplasm | 2.3.1.9 | ACAT2 | -
ACACT1rm: Acetyl Coenzyme A C-Acetyltransferase, Mitochondrial | 2 Acetyl Coenzyme A -> Acetoacetyl Coenzyme A + CoA | mitochondrion | 2.3.1.9 | (HADHA and HADHB) or ACAT1 | -
HACD1m: 3-Hydroxyacyl Coenzyme A Dehydrogenase (Acetoacetyl Coenzyme A), Mitochondrial | Acetoacetyl Coenzyme A + H+ + NADH <-> (S)-3-Hydroxybutanoyl Coenzyme A + NAD+ | mitochondrion | 1.1.1.35 | HSD17B10 or HADH or (HADHA and HADHB) | -
ECOAH1m: 3-Hydroxyacyl Coenzyme A Dehydratase (3-Hydroxybutanoyl Coenzyme A), Mitochondrial | (S)-3-Hydroxybutanoyl Coenzyme A <-> Crotonoyl Coenzyme A + H2O | mitochondrion | 4.2.1.17 | AUH or (HADHA and HADHB) or ECHS1 | 7558027
ALDD20x: Aldehyde Dehydrogenase (Indole-3-Acetaldehyde, NAD) | H2O + Indol-3-Ylacetaldehyde + NAD+ -> 2 H+ + Indole-3-Acetate + NADH | cytoplasm | 1.2.1.3 | ALDH1A1 or ALDH1A2 or ALDH7A1 or ALDH9A1 or ALDH3A2 | -
ALDD20xm: Aldehyde Dehydrogenase (Indole-3-Acetaldehyde, NAD), Mitochondrial | H2O + Indol-3-Ylacetaldehyde + NAD+ -> 2 H+ + Indole-3-Acetate + NADH | mitochondrion | 1.2.1.3 | ALDH1B1 or ALDH4A1 or ALDH2 | -
GLUTCOADHm: Glutaryl Coenzyme A Dehydrogenase, Mitochondrial | FAD + Glutaryl Coenzyme A + H+ -> Crotonoyl Coenzyme A + CO2 + FADH2 | mitochondrion | 1.3.99.7 | GCDH | -
HACD1x: 3-Hydroxyacyl Coenzyme A Dehydrogenase (Acetoacetyl Coenzyme A), Peroxisomal | Acetoacetyl Coenzyme A + H+ + NADH <-> (S)-3-Hydroxybutanoyl Coenzyme A + NAD+ | peroxisome | 1.1.1.35 | EHHADH or HSD17B4 | -
ECOAH1x: 3-Hydroxyacyl Coenzyme A Dehydratase (3-Hydroxybutanoyl Coenzyme A) (Perioxisome) | (S)-3-Hydroxybutanoyl Coenzyme A <-> Crotonoyl Coenzyme A + H2O | peroxisome | 4.2.1.17 | ECH1 or EHHADH | 7558027
KYNAKGAT: L-Kynurenine:2-Oxoglutarate Aminotransferase | L-Kynurenine + 2-Oxoglutarate -> 4-(2-Aminophenyl)-2,4-Dioxobutanoate + L-Glutamate | cytoplasm | 2.6.1.7 | AADAT or KYAT1 | 15016471
KYNATESYN: 4- (2-Aminophenyl)-2, 4-Dioxobutanoate Dehydratase | 4-(2-Aminophenyl)-2,4-Dioxobutanoate -> H2O + Kynurenic Acid | cytoplasm | 2.6.1.64 | - | -
r0541: Glutaryl Coenzyme A: (Acceptor) 2, 3-Oxidoreductase (Decarboxylating) | Glutaryl Coenzyme A + H+ + Ubiquinone-10 -> Crotonoyl Coenzyme A + CO2 + Ubiquinol-10 | mitochondrion | 1.3.99.7 | GCDH | 3081514
r0645: 2-Aminomuconate Semialdehyde:NAD+ 6-Oxidoreductase | 2-Aminomuconate 6-Semialdehyde + H2O + NAD+ <-> 2-Aminomuconate + 2 H+ + NADH | cytoplasm | 1.2.1.32 | - | -
AMCOXO: 2-Aminomuconate Reductase | 2-Aminomuconate + H2O + H+ + NADPH -> 2-Oxoadipate + NADP+ + Ammonium | cytoplasm | 1.5.1.- | - | -
RE0549C: RE0549 | 2-Aminomuconate 6-Semialdehyde <-> Picolinic Acid + H2O + H+ | cytoplasm | - | - | 9291104
RE2426C: RE2426 | H2O + Melatonin <-> 6-Hydroxymelatonin + 2 H+ | cytoplasm | 3.4.21.59 | - | 12044950
RE2439C: RE2439 | 4 H+ + 3 Melatonin + 4 Superoxide -> 3 Formyl-N-Acetyl-5-Methoxykynurenamine + 2 H2O | cytoplasm | 2.5.1.18 | - | 12044950

Genes: AADAT, KYAT1, ACAT2, HADHA, HADHB, ACAT1, ALDH1A1, ALDH1A2, ALDH7A1, ALDH9A1, ALDH3A2, ALDH1B1, ALDH4A1, ALDH2, AUH, ECHS1, ECH1, EHHADH, GCDH, HSD17B10, HADH, HSD17B4